Leptolyngbya_sp.O-77 (paromita98/RECONSTRUCTION-OF-GENOME-SCALE-METABOLIC-MODEL): butanol and isobutanol biosynthesis (engineered)
Organism: an organism or community that the file does not name
27 reactions and 9 genes.

1. glycine:oxygen oxidoreductase (deaminating), EC 1.4.3.3, 1.4.3.19
   H2O + O2 + Glycine -> Glyoxalate + NH3 + H2O2  (cytosol)
   Genes: NZ_AP017367_1_6281_4593

2. Ethanol:NAD+ oxidoreductase, EC 1.1.1.1
   NAD + Ethanol <-> H+ + NADH + Acetaldehyde  (cytosol)
   Genes: NZ_AP017367_1_4647411_4644808

3. (2R,3S)-3-methylmalate:NAD+ oxidoreductase, EC 1.1.1.85
   NAD + D-erythro-3-Methylmalate -> CO2 + NADH + 2-Oxobutyrate  (cytosol)
   Genes: NZ_AP017367_1_4547178_4548212 or NZ_AP017367_1_838960_840021

4. Glycerol:NAD+ oxidoreductase, EC 1.1.1.1
   NAD + Glycerol <-> H+ + NADH + D-Glyceraldehyde  (cytosol)
   Genes: NZ_AP017367_1_4647411_4644808

5. Retinol:NAD+ oxidoreductase, EC 1.1.1.1
   NAD + Retinol <-> H+ + NADH + Retinal  (cytosol)
   Genes: NZ_AP017367_1_4647411_4644808

6. Propane-1,3-diol:NAD+ 1-oxidoreductase, EC 1.1.1.1
   H+ + NADH + Propanal <-> NAD + Optal  (cytosol)
   Genes: NZ_AP017367_1_4647411_4644808

7. Phenylethylalcohol:NAD+ oxidoreductase, EC 1.1.1.1
   NAD + 2-phenylethanol <-> H+ + NADH + alpha-Tolualdehyde  (cytosol)
   Genes: NZ_AP017367_1_4647411_4644808

8. (3S)-3-Methyl-2-oxopentanoate carboxy-lyase, EC 4.1.1.72
   H+ + 3MOP -> CO2 + 2-Methylbutanal  (cytosol)

9. 4-Hydroxyphenylethanol:NAD+ oxidoreductase, EC 1.1.1.1
   NAD + Tyrosol <-> H+ + NADH + 4-Hydroxyphenylacetaldehyde  (cytosol)
   Genes: NZ_AP017367_1_4647411_4644808

10. 3-Isopropylmalate:NAD+ oxidoreductase, EC 1.1.1.85
   NAD + 3-Isopropylmalate <-> H+ + NADH + 2-isopropyl-3-oxosuccinate  (cytosol)
   Genes: NZ_AP017367_1_4547178_4548212 or NZ_AP017367_1_838960_840021

11. rxn03282, EC 1.1.1.1
   NAD + 5beta-Cholestane-3alpha,7alpha,26-triol <-> H+ + NADH + 3alpha,7alpha-Dihydroxy-5beta-cholestan-26-al  (cytosol)
   Genes: NZ_AP017367_1_4647411_4644808

12. 3,4-Dihydroxyphenylethyleneglycol:NAD+ oxidoreductase, EC 1.1.1.1
   NAD + 3,4-Dihydroxyphenylethyleneglycol <-> H+ + NADH + 3,4-Dihydroxymandelaldehyde  (cytosol)
   Genes: NZ_AP017367_1_4647411_4644808

13. 3-Methylbutanol:NAD(P) oxidoreductase, EC 1.1.1.1
   NAD + Isoamyl alcohol <-> H+ + NADH + 3-Methylbutanal  (cytosol)
   Genes: NZ_AP017367_1_4647411_4644808

14. D-alanine:oxygen oxidoreductase (deaminating), EC 1.4.3.3, 1.4.3.19
   H2O + O2 + D-Alanine -> Pyruvate + NH3 + H2O2  (cytosol)
   Genes: NZ_AP017367_1_6281_4593

15. pyruvate:thiamin diphosphate acetaldehydetransferase (decarboxylating), EC 1.2.4.1
   H+ + Pyruvate + TPP -> CO2 + 2-Hydroxyethyl-ThPP  (cytosol)
   Genes: (NZ_AP017367_1_1410328_1409810 or NZ_AP017367_1_3816554_3815529) and (NZ_AP017367_1_1608690_1607074 or NZ_AP017367_1_5029535_5028120) and NZ_AP017367_1_29956_28976

16. sarcosine:oxygen oxidoreductase (deaminating), EC 1.4.3.3, 1.4.3.19
   H2O + O2 + Sarcosine -> Glyoxalate + H2O2 + Methanamine  (cytosol)
   Genes: NZ_AP017367_1_6281_4593

17. N-ethylglycine:oxygen oxidoreductase (deaminating), EC 1.4.3.3, 1.4.3.19
   H2O + O2 + N-Ethylglycine -> Glyoxalate + H2O2 + Ethylamine  (cytosol)
   Genes: NZ_AP017367_1_6281_4593

18. 1-hydroxymethylnaphthalene:NAD+ oxidoreductase, EC 1.1.1.1
   NAD + 1-Naphthalenemethanol <-> H+ + NADH + 1-Naphthaldehyde  (cytosol)
   Genes: NZ_AP017367_1_4647411_4644808

19. (2-naphthyl)methanol:NAD+ oxidoreductase, EC 1.1.1.1
   NAD + (2-Naphthyl)methanol <-> H+ + NADH + 2-Naphthaldehyde  (cytosol)
   Genes: NZ_AP017367_1_4647411_4644808

20. Trichloroethanol:NAD+ oxidoreductase, EC 1.1.1.1
   H+ + NADH + Chloral hydrate -> H2O + NAD + Trichloroethanol  (cytosol)
   Genes: NZ_AP017367_1_4647411_4644808

21. 3-isopropylmalate dehydrogenase, EC 1.1.1.85
   NAD + 3-Isopropylmalate -> CO2 + NADH + 4MOP  (cytosol)
   Genes: NZ_AP017367_1_4547178_4548212 or NZ_AP017367_1_838960_840021

22. alcophosphamide:NAD+ oxidoreductase, EC 1.1.1.1
   H+ + NADH + Aldophosphamide <-> NAD + Alcophosphamide  (cytosol)
   Genes: NZ_AP017367_1_4647411_4644808

23. 2-phenyl-1,3-propanediol monocarbamate:NAD+ oxidoreductase, EC 1.1.1.1
   NAD + 2-Phenyl-1,3-propanediol monocarbamate <-> H+ + NADH + 3-Carbamoyl-2-phenylpropionaldehyde  (cytosol)
   Genes: NZ_AP017367_1_4647411_4644808

24. 4-hydroxy-5-phenyltetrahydro-1,3-oxazin-2-one:NAD+ oxidoreductase, EC 1.1.1.1
   NAD + 4-Hydroxy-5-phenyltetrahydro-1,3-oxazin-2-one <-> H+ + NADH + 5-Phenyl-1,3-oxazinane-2,4-dione  (cytosol)
   Genes: NZ_AP017367_1_4647411_4644808

25. trans-3-Chloro-2-propene-1-ol:NAD+ oxidoreductase, EC 1.1.1.1
   NAD + trans-3-Chloro-2-propene-1-ol <-> H+ + NADH + 3-Chloroallyl aldehyde  (cytosol)
   Genes: NZ_AP017367_1_4647411_4644808

26. cis-3-Chloro-2-propene-1-ol:NAD+ oxidoreductase, EC 1.1.1.1
   NAD + cis-3-Chloro-2-propene-1-ol <-> H+ + NADH + cis-3-Chloroallyl aldehyde  (cytosol)
   Genes: NZ_AP017367_1_4647411_4644808

27. glycine oxidase, EC 1.4.3.3, 1.4.3.19
   O2 + Glycine -> H+ + H2O2 + Iminoglycine  (cytosol)
   Genes: NZ_AP017367_1_6281_4593

Genes: NZ_AP017367_1_1410328_1409810, NZ_AP017367_1_3816554_3815529, NZ_AP017367_1_1608690_1607074, NZ_AP017367_1_5029535_5028120, NZ_AP017367_1_29956_28976, NZ_AP017367_1_6281_4593, NZ_AP017367_1_4647411_4644808, NZ_AP017367_1_4547178_4548212, NZ_AP017367_1_838960_840021